103621.21 (emmamglass/ProbioticsAndWomensHealth): genome-scale metabolic model of Actinomyces urogenitalis
File 103621.21.sbml in the GitHub repository emmamglass/ProbioticsAndWomensHealth.

The model has 1030 reactions, 1083 metabolites and 763 genes. Metabolites by compartment: cytosol 1036, extracellular 47.
The model file names no subsystems; reactions are grouped by the subsystem or pathway that their identifiers have in BiGG, VMH, KEGG or MetaCyc, so a group may be only a fragment of its pathway.

Subsystems (reactions, genes):
- Reactions with no subsystem: 90, 94
- Purine metabolism: 76, 78
- Pyrimidine metabolism: 60, 44
- Exchange and demand reactions: 48, 0
- Fatty acid biosynthesis: 41, 15
- Transport: 38, 0
- Glycolysis / Gluconeogenesis: 29, 44
- Cysteine and methionine metabolism: 24, 23
- Arginine and proline metabolism: 24, 22
- Glycine, serine and threonine metabolism: 22, 28
- Porphyrin and chlorophyll metabolism: 21, 25
- Galactose metabolism: 20, 27
- Pentose phosphate pathway: 19, 28
- Ubiquinone and other terpenoid-quinone biosynthesis: 19, 17
- Starch and sucrose metabolism: 17, 31
- Phenylalanine, tyrosine and tryptophan biosynthesis: 17, 20
- Glycerophospholipid metabolism: 16, 15
- Valine, leucine and isoleucine biosynthesis: 16, 9
- One carbon pool by folate: 15, 14
- Nicotinate and nicotinamide metabolism: 14, 17
- Amino sugar and nucleotide sugar metabolism: 14, 17
- Fructose and mannose metabolism: 14, 18
- Alanine, aspartate and glutamate metabolism: 13, 17
- Pantothenate and CoA biosynthesis: 13, 11
- Terpenoid backbone biosynthesis: 13, 10
- Pentose and glucuronate interconversions: 12, 14
- Citrate cycle (TCA cycle): 12, 13
- Folate biosynthesis: 12, 12
- Lysine biosynthesis: 11, 17
- Phenylalanine metabolism: 11, 16
- Pyruvate metabolism: 10, 12
- Drug metabolism - other enzymes: 10, 13
- Valine, leucine and isoleucine degradation: 9, 7
- Inositol phosphate metabolism: 9, 16
- Histidine metabolism: 9, 11
- Methane metabolism: 8, 10
- Vitamin B6 metabolism: 8, 8
- Glyoxylate and dicarboxylate metabolism: 7, 18
- Glycerolipid metabolism: 7, 15
- Chlorocyclohexane and chlorobenzene degradation: 7, 5
- Peptidoglycan biosynthesis: 7, 11
- Fatty acid elongation: 7, 1
- Streptomycin biosynthesis: 6, 22
- Benzoate degradation: 6, 7
- Selenocompound metabolism: 6, 16
- Propanoate metabolism: 6, 6
- Glutathione metabolism: 6, 8
- Glucosinolate biosynthesis: 6, 1
- Riboflavin metabolism: 5, 8
- Limonene and pinene degradation: 5, 6
- Sphingolipid metabolism: 5, 10
- Thiamine metabolism: 5, 7
- beta-Alanine metabolism: 5, 4
- Primary bile acid biosynthesis: 5, 1
- Lipopolysaccharide biosynthesis: 4, 4
- Sulfur metabolism: 4, 7
- Phenylpropanoid biosynthesis: 4, 9
- Tyrosine metabolism: 4, 4
- Nitrogen metabolism: 4, 10
- Biotin metabolism: 3, 3
- Drug metabolism - cytochrome P450: 3, 3
- Fatty Acid Degradation: 3, 5
- Tryptophan metabolism: 3, 4
- Aminobenzoate degradation: 3, 4
- D-Glutamine and D-glutamate metabolism: 3, 5
- Caprolactam degradation: 2, 3
- molybdenum cofactor biosynthesis: 2, 7
- Cyanoamino acid metabolism: 2, 6
- Fluorobenzoate degradation: 2, 2
- Toluene degradation: 2, 2
- D-Alanine metabolism: 2, 5
- Carbon fixation in photosynthetic organisms: 2, 3
- Chloroalkane and chloroalkene degradation: 2, 5
- Butanoate metabolism: 2, 3
- Aminoacyl-tRNA biosynthesis: 2, 3
- Metabolism of xenobiotics by cytochrome P450: 2, 4
- Naphthalene degradation: 2, 3
- Styrene degradation: 2, 3
- Taurine and hypotaurine metabolism: 2, 2
- Xylene degradation: 2, 1
- capsaicin biosynthesis: 2, 0
- archaetidylserine and archaetidylethanolamine biosynthesis: 2, 0
- glycerol degradation V: 1, 6
- Penicillin and cephalosporin biosynthesis: 1, 2
- pyruvate fermentation to acetate and lactate I: 1, 4
- Glycosphingolipid biosynthesis - ganglio series: 1, 2
- Biosynthesis of unsaturated fatty acids: 1, 5
- C5-Branched dibasic acid metabolism: 1, 2
- beta-alanine biosynthesis II: 1, 1
- lactose degradation II: 1, 3
- superpathway of cytosolic glycolysis (plants), pyruvate dehydrogenase and TCA cycle: 1, 5
- N-Glycan biosynthesis: 1, 7
- Ether lipid metabolism: 1, 1
- Biosynthesis of ansamycins: 1, 2
- Retinol metabolism: 1, 3
- superpathway of (Kdo)2-lipid A biosynthesis: 1, 1
- Lipoic acid metabolism: 1, 1
- unsaturated, even numbered fatty acid beta-oxidation: 1, 1
- Butirosin and neomycin biosynthesis: 1, 2
- enterobacterial common antigen biosynthesis: 1, 3
- cyanate degradation: 1, 1
- fatty acid beta-oxidation II (peroxisome): 1, 1
- Puromycin biosynthesis: 1, 1
- Polyketide sugar unit biosynthesis: 1, 1
- Biosynthesis of type II polyketide products: 1, 1
- superpathway of seleno-compound metabolism: 1, 1
- Synthesis and degradation of ketone bodies: 1, 1
- trehalose degradation I (low osmolarity): 1, 1
- Steroid hormone biosynthesis: 1, 1
- Monoterpenoid biosynthesis: 1, 0
- 4-aminophenol degradation: 1, 0
- Bisphenol degradation: 1, 0
- nitrate reduction I (denitrification): 1, 0
- superpathway of phospholipid biosynthesis I (bacteria): 1, 0
- iron reduction and absorption: 1, 0
- L-lysine biosynthesis I: 1, 0
- poly(ribitol phosphate) wall teichoic acid biosynthesis I (B. subtilis): 1, 0
- 9-decynoate biosynthesis: 1, 0
- rubber biosynthesis: 1, 0
- methylerythritol phosphate pathway I: 1, 0
- oleoresin monoterpene volatiles biosynthesis: 1, 0
- 1,3-propanediol biosynthesis (engineered): 1, 0
- assimilatory sulfate reduction II: 1, 0
- nitrogen fixation II (flavodoxin): 1, 0
- nitrite-dependent anaerobic methane oxidation: 1, 0

Biomass reaction Biomass Reaction: 0.4 Protein biosynthesis + 0.15 RNA transcription + 0.05 DNA replication + 0.05 Lipid + 0.2 Cell Wall polymer + 0.2 Cofactor Pool + 20 H2O + 20 ATP => Biomass + 20 ADP + 20 Phosphate